Reactions with no subsystem in Synechococcus sp. (strain CC9902) (part 3 of 4)
Subsystem of Path2Models BMID000000141187, a genome-scale metabolic model of Synechococcus sp. (strain CC9902). It holds 590 reactions and 324 genes.

reaction | equation | compartment | EC | gene rule | PMID
MNXR24377_i | CO(2) + adenine + succinate(2-) + acetaldehyde <-> 1-ethyladenine + 2-oxoglutarate + dioxygen | intracellular | 1.14.11.33 | MetaCyc_GJCI_864_MONOMER | -
MNXR24376_i | H(+) + CO(2) + succinate(2-) + formaldehyde + cytosine <-> N3-methylcytosine + 2-oxoglutarate + dioxygen | intracellular | 1.14.11.33 | MetaCyc_GJCI_864_MONOMER | -
MNXR22082_i | H(+) + CO(2) + a nucleobase within DNA + succinate(2-) + formaldehyde <-> a methylated nucleobase within DNA + 2-oxoglutarate + dioxygen | intracellular | 1.14.11.33 | MetaCyc_GJCI_864_MONOMER | -
MNXR24375_i | H(+) + CO(2) + adenine + succinate(2-) + formaldehyde <-> N1-methyladenine + 2-oxoglutarate + dioxygen | intracellular | 1.14.11.33 | MetaCyc_GJCI_864_MONOMER | -
MNXR3068_i | D-threo-isocitrate(3-) + NAD(+) <-> NADH(2-) + CO(2) + 2-oxoglutarate | intracellular | 1.1.1.286, 1.1.1.41 | MetaCyc_GJCI_194_MONOMER | -
MNXR63792_i | H(+) + a butyryl-[acp] + malonyl-CoA <-> CoA + CO(2) + a 3-oxo-hexanoyl-[acp] | intracellular | 2.3.1.41 | MetaCyc_GJCI_309_MONOMER | -
MNXR37880_i | CO(2) + a 3-oxo-hexanoyl-[acp] + holo-[acyl-carrier protein] <-> a butyryl-[acp] + a malonyl-[acp] | intracellular | 2.3.1.41 | MetaCyc_GJCI_309_MONOMER | -
MNXR23948_i | H(+) + NADH(2-) + a crotonyl-[acp] <-> a butyryl-[acp] + NAD(+) | intracellular | 1.3.1.9 | MetaCyc_GJCI_249_MONOMER | -
MNXR64148_i | H2O + fatty aldehyde + NAD(+) <-> 2 H(+) + NADH(2-) + a straight chain 2,3,4-saturated fatty acid | intracellular | 1.2.1.- | - | -
MNXR64149_i | diphosphate(3-) + AMP + a straight chain 2,3,4-saturated fatty acyl CoA <-> CoA + ATP + a straight chain 2,3,4-saturated fatty acid | intracellular | 6.2.1.- | MetaCyc_GJCI_670_MONOMER | -
RXN66-479 | phytenal: C20H38O + NAD(+) + H2O <-> phytenate: C20H37O2 + NADH(2-) + 2 H(+) | intracellular | - | - | -
MNXR22348_i | NADH(2-) + H2O <-> (6S)-6beta-hydroxy-1,4,5,6-tetrahydronicotinamide adenine dinucleotide | intracellular | - | - | -
MNXR22349_i | NADH(2-) + H2O <-> (6R)-6beta-hydroxy-1,4,5,6-tetrahydronicotinamide adenine dinucleotide | intracellular | - | - | -
beta-carotene,NADH:oxygen oxidoreductase (3,3'-hydroxylating) | 2 H2O + zeaxanthin + 2 NAD(+) <-> 2 H(+) + 2 NADH(2-) + 2 dioxygen + all-trans-beta-carotene | intracellular | 1.14.13.129 | MetaCyc_GJCI_2092_MONOMER | -
MNXR13475_i | H(+) + NADH(2-) + menadione <-> menadiol + NAD(+) | intracellular | 1.6.5.3, 1.6.5.9, 1.6.99.-, 1.6.99.5 | MetaCyc_GJCI_2084_MONOMER | -
MNXR20704_i | H2O + octanal + NAD(+) <-> 2 H(+) + NADH(2-) + octanoate | intracellular | 1.2.1.3 | MetaCyc_GJCI_1859_MONOMER | -
MNXR64144_i | H2O + fatty aldehyde + NAD(+) <-> 2 H(+) + NADH(2-) + a 2,3,4-saturated fatty acid | intracellular | 1.2.1.- | - | -
MNXR61858_i | diphosphate(3-) + AMP + a 2,3,4-saturated fatty acyl CoA <-> CoA + ATP + a 2,3,4-saturated fatty acid | intracellular | 6.2.1.3 | MetaCyc_GJCI_670_MONOMER | -
MNXR23951_i | H(+) + NADH(2-) + a trans-Δ2-decenoyl-[acp] <-> a decanoyl-[acp] + NAD(+) | intracellular | 1.3.1.9 | MetaCyc_GJCI_249_MONOMER | -
MNXR23954_i | H(+) + NADH(2-) + a trans hexadecenoyl-[acp] <-> a palmitoyl-[acp] + NAD(+) | intracellular | 1.3.1.9 | MetaCyc_GJCI_249_MONOMER | -
MNXR23950_i | H(+) + NADH(2-) + a trans oct-2-enoyl-[acp] <-> an octanoyl-[acp] + NAD(+) | intracellular | 1.3.1.9 | MetaCyc_GJCI_249_MONOMER | -
MNXR23953_i | H(+) + NADH(2-) + a trans tetradec-2-enoyl-[acp] <-> a myristoyl-[acp] + NAD(+) | intracellular | 1.3.1.9 | - | -
MNXR63797_i | H(+) + a myristoyl-[acp] + malonyl-CoA <-> CoA + CO(2) + a 3-oxo-palmitoyl-[acp] | intracellular | 2.3.1.41 | MetaCyc_GJCI_309_MONOMER | -
MNXR37885_i | CO(2) + a 3-oxo-palmitoyl-[acp] + holo-[acyl-carrier protein] <-> a myristoyl-[acp] + a malonyl-[acp] | intracellular | 2.3.1.41 | - | -
MNXR64033_i | a cis-delta7-C26:1-[acp] + a malonyl-[acp] <-> a cis-delta9-3-oxo-C28:1-[acp] + CO(2) + holo-[acyl-carrier protein] | intracellular | 2.3.1.41 | MetaCyc_GJCI_309_MONOMER | -
MNXR64035_i | H(+) + a cis-delta9-3-oxo-C28:1-[acp] + NADPH <-> a cis-delta9-3-hydroxyC28:1-[acp] + NADP(+) | intracellular | 1.1.1.100 | MetaCyc_GJCI_1763_MONOMER | -
MNXR64075_i | H(+) + a cis,cis-delta11,23-3-oxo-C42:2-[acp] + NADPH <-> a cis,cis-delta11,23-3-hydroxyC42:2-[acp] + NADP(+) | intracellular | 1.1.1.100 | MetaCyc_GJCI_1763_MONOMER | -
MNXR64058_i | H(+) + a cis,cis-delta5,17-3-oxo-C36:2-[acp] + NADPH <-> a cis,cis-delta5,17-3-hydroxyC36:2[acp] + NADP(+) | intracellular | 1.1.1.100 | MetaCyc_GJCI_1763_MONOMER | -
MNXR64025_i | H(+) + a cis,cis-delta17,35-3-oxo-C54:2-[acp] + NADPH <-> a cis,cis-delta17,35-3-hydroxyC54:2-[acp] + NADP(+) | intracellular | 1.1.1.100 | MetaCyc_GJCI_1763_MONOMER | -
MNXR64037_i | H(+) + a cis,cis-delta9,21-3-oxo-C40:2-[acp] + NADPH <-> a cis,cis-delta9,21-3-hydroxyC40:2-[acp] + NADP(+) | intracellular | 1.1.1.100 | MetaCyc_GJCI_1763_MONOMER | -
MNXR23868_i | H(+) + NADPH + a 3-oxo-octanoyl-[acp] <-> a (R)-3-hydroxyoctanoyl-[acp] + NADP(+) | intracellular | 1.1.1.100 | MetaCyc_GJCI_1763_MONOMER | -
MNXR20007_i | H2O + a trans oct-2-enoyl-[acp] <-> a (R)-3-hydroxyoctanoyl-[acp] | intracellular | 4.2.1.59 | - | -
MNXR24442_i | NADPH + a 3-oxo-behenoyl-[acp] <-> NADP(+) + a (R)-3-hydroxybehenoyl-[acp] | intracellular | 1.1.1.100 | MetaCyc_GJCI_1763_MONOMER | -
MNXR64011_i | H(+) + a cis,cis-delta13,31-3-oxo-C50:2-[acp] + NADPH <-> a cis,cis-delta13,31-3-hydroxy C50:2-[acp] + NADP(+) | intracellular | 1.1.1.100 | MetaCyc_GJCI_1763_MONOMER | -
MNXR64052_i | H(+) + a cis-delta7-3-oxo-C26:1-[acp] + NADPH <-> a cis-delta7-3-hydroxyC26:1-[acp] + NADP(+) | intracellular | 1.1.1.100 | MetaCyc_GJCI_1763_MONOMER | -
MNXR64073_i | H(+) + a cis,cis-delta9,27-3-oxo-C46:2-[acp] + NADPH <-> a cis,cis-delta9,27-3-hydroxyC46:2-[acp] + NADP(+) | intracellular | 1.1.1.100 | MetaCyc_GJCI_1763_MONOMER | -
MNXR64065_i | H(+) + a cis,cis-delta15,27-3-oxo-C46:2-[acp] + NADPH <-> a cis,cis-delta15,27-3-hydroxyC46:2-[acp] + NADP(+) | intracellular | 1.1.1.100 | MetaCyc_GJCI_1763_MONOMER | -
MNXR64059_i | H(+) + a cis,cis-delta19,37-3-oxo-C56:2-[acp] + NADPH <-> a cis,cis-delta19,37-3-hydroxy-C56:2-[acp] + NADP(+) | intracellular | 1.1.1.100 | MetaCyc_GJCI_1763_MONOMER | -
MNXR64051_i | H(+) + a cis-delta15-3-oxo-C34:1-[acp] + NADPH <-> a cis-delta15-3-hydroxyC34:1-[acp] + NADP(+) | intracellular | 1.1.1.100 | MetaCyc_GJCI_1763_MONOMER | -
MNXR64039_i | H(+) + a cis-delta13-3-oxo-C32:1-[acp] + NADPH <-> a cis-delta13-3-hydroxyC32:1-[acp] + NADP(+) | intracellular | 1.1.1.100 | MetaCyc_GJCI_1763_MONOMER | -
MNXR23888_i | H(+) + a 3-oxo-petroslinoyl-[acp] + NADPH <-> a (R)-3-hydroxypetroselinoyl-[acp] + NADP(+) | intracellular | 1.1.1.100 | MetaCyc_GJCI_1763_MONOMER | -
MNXR21506_i | H(+) + a 3-oxo-glutaryl-[acp] methyl ester + NADPH <-> a 3R-hydroxyglutaryl-[acp] methyl ester + NADP(+) | intracellular | 1.1.1.100 | MetaCyc_GJCI_1763_MONOMER | -
MNXR21507_i | a 3R-hydroxyglutaryl-[acp] methyl ester <-> an enoylglutaryl-[acp] methyl ester + H2O | intracellular | 4.2.1.59 | - | -
MNXR64079_i | H(+) + a cis,cis-delta17,29-3-oxo-C48:2-[acp] + NADPH <-> a cis,cis-delta17,29-3-hydroxyC48:2-[acp] + NADP(+) | intracellular | 1.1.1.100 | MetaCyc_GJCI_1763_MONOMER | -
MNXR64021_i | H(+) + a cis-delta11-3-oxo-C30:1-[acp] + NADPH <-> a cis-delta11-3-hydroxyC30:1-[acp] + NADP(+) | intracellular | 1.1.1.100 | MetaCyc_GJCI_1763_MONOMER | -
MNXR23882_i | H(+) + NADPH + a 3-oxo-palmitoyl-[acp] <-> an (R)-3-hydroxypalmitoyl-[acp] + NADP(+) | intracellular | 1.1.1.100 | MetaCyc_GJCI_1763_MONOMER | -
MNXR20008_i | H2O + a trans hexadecenoyl-[acp] <-> an (R)-3-hydroxypalmitoyl-[acp] | intracellular | 4.2.1.59 | - | -
MNXR64012_i | H(+) + a cis-delta19-3-oxo-C38:1-[acp] + NADPH <-> a cis-delta19-3-hydroxyC38:1-[acp] + NADP(+) | intracellular | 1.1.1.100 | MetaCyc_GJCI_1763_MONOMER | -
MNXR64031_i | H(+) + a cis,cis-delta13,25-3-oxo-C44:2-[acp] + NADPH <-> a cis,cis-delta13,25-3-hydroxyC44:2-[acp] + NADP(+) | intracellular | 1.1.1.100 | MetaCyc_GJCI_1763_MONOMER | -
MNXR23892_i | H(+) + a 3-oxo-cis-vaccenoyl-[acp] + NADPH <-> a (R)-3-hydroxy-cis-vaccenoyl-[acp] + NADP(+) | intracellular | 1.1.1.100 | MetaCyc_GJCI_1763_MONOMER | -
MNXR23893_i | a (R)-3-hydroxy-cis-vaccenoyl-[acp] <-> a cis-vaccen-2-enoyl-[acp] + H2O | intracellular | 4.2.1.59 | - | -
MNXR20965_i | H(+) + a 3-oxo-cis-Δ7-tetradecenoyl-[acp] + NADPH <-> a 3R-hydroxy cis Δ7-tetradecenoyl-[acp] + NADP(+) | intracellular | 1.1.1.100 | MetaCyc_GJCI_1763_MONOMER | -
MNXR20966_i | a 3R-hydroxy cis Δ7-tetradecenoyl-[acp] <-> a trans-Δ3-cis-Δ7-tetradecenoyl-[acp] + H2O | intracellular | 4.2.1.59 | - | -
MNXR64091_i | H(+) + a cis,cis-delta19,31-3-oxo-C50:2-[acp] + NADPH <-> a cis,cis-delta19,31-3-hydroxyC50:2-[acp] + NADP(+) | intracellular | 1.1.1.100 | MetaCyc_GJCI_1763_MONOMER | -
MNXR64085_i | H(+) + a cis,cis-delta11,29-3-oxo-C48:2-[acp] + NADPH <-> a cis,cis-delta11,29-3-hydroxy C48:2-[acp] + NADP(+) | intracellular | 1.1.1.100 | MetaCyc_GJCI_1763_MONOMER | -
MNXR64074_i | H(+) + a cis,cis-delta21,39-3-oxo-C58:2-[acp] + NADPH <-> a cis,cis-delta21,39-3-hydroxyC58:2-[acp] + NADP(+) | intracellular | 1.1.1.100 | MetaCyc_GJCI_1763_MONOMER | -
MNXR64040_i | H(+) + a cis,cis-delta7,19-3-oxo-C38:2-[acp] + NADPH <-> a cis,cis-delta7,19-3-hydroxyC38:2-[acp] + NADP(+) | intracellular | 1.1.1.100 | MetaCyc_GJCI_1763_MONOMER | -
MNXR21510_i | H(+) + a 3-oxo-pimelyl-[acp] methyl ester + NADPH <-> a 3R-hydroxypimelyl-[acp] methyl ester + NADP(+) | intracellular | 1.1.1.100 | MetaCyc_GJCI_1763_MONOMER | -
MNXR21511_i | a 3R-hydroxypimelyl-[acp] methyl ester <-> an enoylpimelyl-[acp] methyl ester + H2O | intracellular | 4.2.1.59 | - | -
MNXR19616_i | H(+) + NADPH + a 3-oxoacyl-[acp] <-> NADP(+) + a (3R)-3-hydroxyacyl-[acyl-carrier protein] | intracellular | 1.1.1.100 | MetaCyc_GJCI_1763_MONOMER | -
MNXR19611_i | H2O + a trans-2-enoyl-[acyl-carrier protein] <-> a (3R)-3-hydroxyacyl-[acyl-carrier protein] | intracellular | 4.2.1.59 | - | -
MNXR64024_i | H(+) + a cis,cis-delta5,23-3-oxo-C42:2-[acp] + NADPH <-> a cis,cis-delta5,23-3-hydroxyC42:2-[acp] + NADP(+) | intracellular | 1.1.1.100 | MetaCyc_GJCI_1763_MONOMER | -
MNXR64017_i | H(+) + a cis,cis-delta15,33-3-oxo-C52:2-[acp] + NADPH <-> a cis,cis-delta15,33-3-hydroxy C52:2-[acp] + NADP(+) | intracellular | 1.1.1.100 | MetaCyc_GJCI_1763_MONOMER | -
MNXR64080_i | H(+) + a cis-delta5-3-oxo-C24:1-[acp] + NADPH <-> a cis-delta5-3-hydroxyC24:1-[acp] + NADP(+) | intracellular | 1.1.1.100 | - | -
MNXR64056_i | H(+) + a cis,cis-delta7,25-3-oxo-C44:2-[acp] + NADPH <-> a cis,cis-delta7,25-3-hydroxyC44:2-[acp] + NADP(+) | intracellular | 1.1.1.100 | MetaCyc_GJCI_1763_MONOMER | -
MNXR62742_i | H(+) + NADPH + a 3-oxo-docosapentaenoyl [acp] <-> NADP(+) + 3R-hydroxy-docosapentaenoyl [acp] | intracellular | 1.1.1.100 | - | -
RXN-14014 | (4S)-4-hydroxy-2,3,4,5-tetrahydro-(2S)-dipicolinate + NADPH + H(+) <-> (S)-2,3,4,5-tetrahydrodipicolinate(2-) + NADP(+) + H2O | intracellular | - | MetaCyc_GJCI_836_MONOMER | -
MNXR20969_i | H(+) + a 3-oxo-cis-Δ9-hexadecenoyl-[acp] + NADPH <-> a 3R-hydroxy cis Δ9-hexadecenoyl-[acp] + NADP(+) | intracellular | 1.1.1.100 | - | -
MNXR20970_i | a 3R-hydroxy cis Δ9-hexadecenoyl-[acp] <-> a trans-Δ3-cis-Δ9-hexadecenoyl-[acp] + H2O | intracellular | 4.2.1.59 | - | -
MNXR23864_i | H(+) + NADPH + a 3-oxo-hexanoyl-[acp] <-> an (R)-3-hydroxyhexanoyl-[acp] + NADP(+) | intracellular | 1.1.1.100 | - | -
MNXR23865_i | H2O + a trans hex-2-enoyl-[acp] <-> an (R)-3-hydroxyhexanoyl-[acp] | intracellular | 4.2.1.59 | - | -
MNXR64086_i | H(+) + a cis-delta17-3-oxo-C36:1-[acp] + NADPH <-> a cis-delta17-3-hydroxyC36:1-[acp] + NADP(+) | intracellular | 1.1.1.100 | - | -
MNXR62733_i | H(+) + NADPH + 3-oxo-eicosatrienoyl-CoA <-> NADP(+) + 3-hydroxy-eicosatrienoyl-CoA | intracellular | 1.1.1.100 | MetaCyc_GJCI_1763_MONOMER | -
MNXR23861_i | H(+) + NADPH + an acetoacetyl-[acp] <-> NADP(+) + a (R)-3-hydroxybutanoyl-[acp] | intracellular | 1.1.1.100 | MetaCyc_GJCI_1763_MONOMER | -
MNXR20006_i | H2O + a crotonyl-[acp] <-> a (R)-3-hydroxybutanoyl-[acp] | intracellular | 4.2.1.59 | - | -
MNXR62989_i | H(+) + NADPH + 3-oxo-docosapentaenoyl-CoA <-> NADP(+) + 3-hydroxy-docosapentaenoyl-CoA | intracellular | 1.1.1.100 | MetaCyc_GJCI_1763_MONOMER | -
MNXR32099_i | H(+) + NADPH + precorrin-6A <-> NADP(+) + precorrin-6B | intracellular | 1.3.1.54 | MetaCyc_GJCI_1686_MONOMER | -
MNXR1262_i | H(+) + cobalt-precorrin-6A + NADPH <-> cobalt-precorrin-6B + NADP(+) | intracellular | - | - | -
MNXR17541_i | H(+) + S-adenosyl-L-homocysteine + cobalt-precorrin-7 <-> S-adenosyl-L-methionine + cobalt-precorrin-6B | intracellular | 2.1.1.- | - | -
MNXR9219_i | 2 H(+) + S-adenosyl-L-methionine + cobalt-precorrin-7 <-> CO(2) + S-adenosyl-L-homocysteine + cobalt-precorrin-8x | intracellular | 2.1.1.196 | - | -
MNXR37818_i | cobalt-precorrin-8x <-> cobyrinate | intracellular | - | MetaCyc_GJCI_74_MONOMER | -
MNXR63614_i | 2 H2O + 2 ATP + 2 L-glutamine zwitterion + cobyrinate <-> 3 H(+) + 2 ADP + 2 L-glutamate + 2 phosphate + cob(II)yrinic acid a,c diamide(4-) | intracellular | 6.3.5.11 | MetaCyc_GJCI_757_MONOMER | -
MNXR62101_i | 3 H(+) + flavin mononucleotide + 2 cob(I)yrinate a,c-diamide <-> FMNH2 + 2 cob(II)yrinic acid a,c diamide(4-) | intracellular | 1.16.8.1 | MetaCyc_GJCI_2039_MONOMER | -
MNXR37935_i | a 5,10-methylene-tetrahydrofolate + ATP + L-glutamate <-> a 5,10-methylene-tetrahydrofolate + ADP + phosphate | intracellular | 6.3.2.17 | MetaCyc_GJCI_1549_MONOMER | -
MNXR37110_i | ATP + an N10-formyl-tetrahydrofolate + L-glutamate <-> ADP + an N10-formyl-tetrahydrofolate + phosphate | intracellular | 6.3.2.17 | MetaCyc_GJCI_1549_MONOMER | -
MNXR37108_i | a tetrahydrofolate-glutamate + ATP + L-glutamate <-> a tetrahydrofolate-glutamate + ADP + phosphate | intracellular | 6.3.2.17 | MetaCyc_GJCI_1549_MONOMER | -
MNXR37815_i | H(+) + S-adenosyl-L-homocysteine + cobalt-precorrin-3 <-> S-adenosyl-L-methionine + cobalt-precorrin-2 | intracellular | 2.1.1.151 | MetaCyc_GJCI_660_MONOMER | -
MNXR63613_i | 4 H(+) + cobalt-precorrin-2 <-> precorrin-2(7-) + Co(2+) | intracellular | 4.99.1.3 | - | -
MNXR6043_i | S-adenosyl-L-homocysteine + precorrin-2(7-) <-> S-adenosyl-L-methionine + precorrin-1(8-) | intracellular | 2.1.1.107 | MetaCyc_GJCI_2318_MONOMER | -
S-adenosyl-L-methionine:uroporphyrinogen-III C-methyltransferase | H(+) + S-adenosyl-L-homocysteine + precorrin-1(8-) <-> S-adenosyl-L-methionine + uroporphyrinogen III(8-) | intracellular | 2.1.1.107 | MetaCyc_GJCI_2318_MONOMER | -
MNXR4115_i | H(+) + precorrin-3A(7-) + S-adenosyl-L-homocysteine <-> S-adenosyl-L-methionine + precorrin-2(7-) | intracellular | 2.1.1.130 | MetaCyc_GJCI_660_MONOMER | -
MNXR56999_i | H(+) + a 2'-O-methylguanosine18 in tRNA + S-adenosyl-L-homocysteine <-> S-adenosyl-L-methionine + a guanosine18 in tRNA | intracellular | 2.1.1.34 | MetaCyc_GJCI_1543_MONOMER or MetaCyc_GJCI_1593_MONOMER | -
MNXR32575_i | H2O + uroporphyrinogen III(8-) <-> hydroxymethylbilane | intracellular | 4.2.1.75 | MetaCyc_GJCI_342_MONOMER | -
MNXR37222_i | 4 H(+) + H2O + 4 porphobilinogen(1-) <-> 4 H(+) + 4 NH4(+) + hydroxymethylbilane | intracellular | 2.5.1.61 | MetaCyc_GJCI_1696_MONOMER | -
MNXR64084_i | a cis-delta15-C34:1-[acp] + a malonyl-[acp] <-> a cis-delta17-3-oxo-C36:1-[acp] + CO(2) + holo-[acyl-carrier protein] | intracellular | 2.3.1.41 | MetaCyc_GJCI_309_MONOMER | -
MNXR64009_i | a cis-delta17-C36:1-[acp] + a malonyl-[acp] <-> a cis-delta19-3-oxo-C38:1-[acp] + CO(2) + holo-[acyl-carrier protein] | intracellular | 2.3.1.41 | MetaCyc_GJCI_309_MONOMER | -
MNXR64020_i | a cis-delta11-3-oxo-C30:1-[acp] + CO(2) + holo-[acyl-carrier protein] <-> a cis-delta9-C28:1-[acp] + a malonyl-[acp] | intracellular | 2.3.1.41 | MetaCyc_GJCI_309_MONOMER | -
MNXR64045_i | a cis-delta5-C24:1-[acp] + a malonyl-[acp] <-> a cis-delta7-3-oxo-C26:1-[acp] + CO(2) + holo-[acyl-carrier protein] | intracellular | 2.3.1.41 | MetaCyc_GJCI_309_MONOMER | -
MNXR64034_i | a cis-delta11-C30:1-[acp] + a malonyl-[acp] <-> a cis-delta13-3-oxo-C32:1-[acp] + CO(2) + holo-[acyl-carrier protein] | intracellular | 2.3.1.41 | MetaCyc_GJCI_309_MONOMER | -
MNXR64047_i | a cis-delta13-C32:1-[acp] + a malonyl-[acp] <-> a cis-delta15-3-oxo-C34:1-[acp] + CO(2) + holo-[acyl-carrier protein] | intracellular | 2.3.1.41 | MetaCyc_GJCI_309_MONOMER | -
MNXR64038_i | a cis-docos-3-enoyl-[acp] + a malonyl-[acp] <-> a cis-delta5-3-oxo-C24:1-[acp] + CO(2) + holo-[acyl-carrier protein] | intracellular | 2.3.1.41 | MetaCyc_GJCI_309_MONOMER | -
MNXR61508_i | CO(2) + a 3-oxoacyl-[acp] + holo-[acyl-carrier protein] <-> a malonyl-[acp] + acyl-[acyl-carrier protein] | intracellular | 2.3.1.41 | MetaCyc_GJCI_309_MONOMER | -
MNXR47463_i | CO(2) + an acetoacetyl-[acp] + holo-[acyl-carrier protein] <-> acetyl-[acyl-carrier protein] + a malonyl-[acp] | intracellular | 2.3.1.41 | MetaCyc_GJCI_171_MONOMER or MetaCyc_GJCI_472_MONOMER | -
MNXR36778_i | a 3-oxo-cis-vaccenoyl-[acp] + CO(2) + holo-[acyl-carrier protein] <-> a palmitoleoyl-[acp] + a malonyl-[acp] | intracellular | 2.3.1.179 | - | -
MNXR37790_i | a 3-oxo-petroslinoyl-[acp] + CO(2) + holo-[acyl-carrier protein] <-> a Δ4-hexadecenoyl-[acp] + a malonyl-[acp] | intracellular | - | - | -
MNXR62388_i | a 3-oxo-glutaryl-[acp] methyl ester + CoA + CO(2) <-> a malonyl-[acp] + malonyl-CoA methyl ester | intracellular | 2.3.1.180 | - | -
acyl-[acyl-carrier-protein]:NAD+ oxidoreductase | H(+) + NADH(2-) + a trans-2-enoyl-[acyl-carrier protein] <-> NAD(+) + acyl-[acyl-carrier protein] | intracellular | 1.3.1.9 | MetaCyc_GJCI_249_MONOMER | -
MNXR23934_i | H(+) + NADH(2-) + a trans-octadec-2-enoyl-[acp] <-> a stearoyl-[acp] + NAD(+) | intracellular | 1.3.1.9 | - | -
MNXR63775_i | H2O + a stearoyl-[acp] <-> H(+) + stearate + holo-[acyl-carrier protein] | intracellular | 3.1.2.14 | - | -
MNXR37479_i | intracellular S0 + holo-[acyl-carrier protein] <-> a perthiol + intracellular S0 | intracellular | - | - | -
MNXR37480_i | a DsrEFH complex + a perthiol <-> [DsrEFH complex] persulfide + holo-[acyl-carrier protein] | intracellular | - | - | -
MNXR21810_i | a DsrEFH complex + [DsrC] persulfide <-> [DsrEFH complex] persulfide + a DsrC sulfur carrier protein | intracellular | - | - | -
MNXR21790_i | 3 H2O + [DsrC] persulfide <-> HSO(3)(-) + a DsrC sulfur carrier protein | intracellular | 1.8.99.1 | MetaCyc_GJCI_1255_MONOMER | -
MNXR21792_i | a DsrC protein with an intramolecular disulfide bond <-> a DsrC sulfur carrier protein | intracellular | - | - | -
MNXR21811_i | 3 H2O + [DsrC] persulfide <-> HSO(3)(-) + a DsrC protein with an intramolecular disulfide bond | intracellular | 1.8.99.1 | MetaCyc_GJCI_1255_MONOMER | -
MNXR37478_i | a DsrC protein with an intramolecular disulfide bond + hydrogen sulfide <-> [DsrC] persulfide | intracellular | - | - | -
MNXR23192_i | H(+) + HSO(3)(-) <-> HSO(3)(-) | intracellular | - | - | -
MNXR23949_i | H(+) + NADH(2-) + a trans hex-2-enoyl-[acp] <-> a hexanoyl-[acp] + NAD(+) | intracellular | 1.3.1.9 | - | -
MNXR63793_i | H(+) + a hexanoyl-[acp] + malonyl-CoA <-> CoA + CO(2) + a 3-oxo-octanoyl-[acp] | intracellular | 2.3.1.41 | MetaCyc_GJCI_309_MONOMER | -
MNXR63219_i | H(+) + a 2(R)-hydroperoxy fatty acid <-> CO(2) + H2O + fatty aldehyde | intracellular | - | - | -
R09094 | H(+) + formate <-> CO(2) + H2 | intracellular | - | MetaCyc_GJCI_2308_MONOMER | -
MNXR20554_i | (S)-3-methyl-2-oxovalerate + an [apo BCAA dehydrogenase E2 protein] N6-lipoyl-L-lysine <-> [lipoamide acyltransferase] N6-S-[2-methylbutanoyl]dihydrolipoyl-L-lysine + CO(2) | intracellular | 1.2.4.4 | MetaCyc_GJCI_672_MONOMER | -
MNXR62231_i | 2-Hydroxymuconate semialdehyde + CO(2) <-> H(+) + H(+) + 2-hydroxy-5-carboxymuconate-6-semialdehyde | intracellular | - | - | -
MNXR21085_i | H(+) + 2-hydroxy-5-carboxymuconate-6-semialdehyde <-> 3,4-dihydroxybenzoate + dioxygen | intracellular | - | - | -
L-phenylalanine,tetrahydrobiopterin:oxygen oxidoreductase(4-hydroxylating) | 5,6,7,8-tetrahydrobiopterin + dioxygen + L-phenylalanine <-> 4a-hydroxytetrahydrobiopterin + L-tyrosine zwitterion | intracellular | 1.14.16.1 | - | -
R07465 | 2-iminoacetate + C15815 + L-tyrosine zwitterion <-> 4-methyl-5-(2-phosphonatooxyethyl)thiazole(2-) | intracellular | - | Syncc9902_0051 | -
R07464 | 4-methyl-5-(2-phosphonatooxyethyl)thiazole(2-) <-> C15815 + 1-deoxy-D-xylulose 5-phosphate(2-) + L-tyrosine zwitterion | intracellular | - | Syncc9902_0051 | -
superoxide:superoxide oxidoreductase | 2 H(+) + 2 superoxide <-> hydrogen peroxide + dioxygen | intracellular | 1.15.1.1 | MetaCyc_GJCI_994_MONOMER | -
MNXR22215_i | 2 Fe(2+) + 2 dioxygen <-> 2 Fe(3+) + 2 superoxide | intracellular | - | - | -
MNXR22261_i | H(+) + 2-iminoacetate + hydrogen peroxide <-> glycine + dioxygen | intracellular | 1.4.3.19 | MetaCyc_GJCI_2205_MONOMER | -
MNXR24757_i | H2O + an oxidized electron-transfer flavoprotein + sarcosine <-> a reduced electron-transfer flavoprotein + glycine + formaldehyde | intracellular | 1.5.8.3 | - | -
R09093 | (6R)-5,10-methylenetetrahydrofolate + H2O <-> formaldehyde + (6S)-5,6,7,8-tetrahydrofolate | intracellular | - | - | -
MNXR62026_i | (6S)-5,6,7,8-tetrahydrofolate + N-formylmethionyl-tRNA(fMet) <-> 10-formyltetrahydrofolate(2-) + L-methionyl-tRNA(fMet) | intracellular | 2.1.2.9 | MetaCyc_GJCI_1180_MONOMER | -
MNXR61914_i | 2 H2O + 4 ferricytochrome c <-> 4 a reduced c-type cytochrome + dioxygen | intracellular | 1.9.3.1 | MetaCyc_GJCI_1772_MONOMER or MetaCyc_GJCI_1774_MONOMER or MetaCyc_GJCI_1773_MONOMER | -
Hydrogen:NAD+ oxidoreductase | H(+) + NADH(2-) <-> NAD(+) + H2 | intracellular | 1.12.1.2, 1.8.1.15 | MetaCyc_GJCI_41_MONOMER | -
MNXR23952_i | H(+) + NADH(2-) + a trans dodec-2-enoyl-[acp] <-> a dodecanoyl-[acp] + NAD(+) | intracellular | 1.3.1.9 | - | -
MNXR22345_i | H(+) + NADH(2-) + 3-[(3aS,4S,5R,7aS)-5-hydroxy-7a-methyl-1-oxo-octahydro-1H-inden-4-yl]-3-oxopropanoyl-CoA <-> NAD(+) + 3-[(3aS,4S,5R,7aS)-5-hydroxy-7a-methyl-1-oxo-octahydro-1H-inden-4-yl]-3-hydroxypropanoyl-CoA | intracellular | 1.1.1.35 | - | -
MNXR22344_i | H2O + (2E)-3-[(3aS,4S,5R,7aS)-5-hydroxy-7a-methyl-1-oxo-octahydro-1H-inden-4-yl]prop-2-enoyl-CoA <-> 3-[(3aS,4S,5R,7aS)-5-hydroxy-7a-methyl-1-oxo-octahydro-1H-inden-4-yl]-3-hydroxypropanoyl-CoA | intracellular | 4.2.1.- | - | -
MNXR62675_i | H(+) + NADH(2-) + propanoyl-CoA <-> CoA + NAD(+) + propanal | intracellular | 1.2.1.- | - | -
RXN-13872 | NAD(+) <-> cyclic ADP-ribose: C15H20N5O13P2 + nicotinamide | intracellular | - | - | -
RXN-13873 | cyclic ADP-ribose: C15H20N5O13P2 + H2O <-> ADP-D-ribose + H(+) | intracellular | - | - | -
MNXR2041_i | diphosphate(3-) + AMP + octanoyl-CoA(4-) <-> CoA + ATP + octanoate | intracellular | 6.2.1.2, 6.2.1.3 | MetaCyc_GJCI_670_MONOMER | -
RXN66-480 | phytenate: C20H37O2 + ATP + CoA <-> phytenoyl-CoA: C41H68N7O17P3S + AMP + diphosphate(3-) | intracellular | - | MetaCyc_GJCI_670_MONOMER | -
MNXR14612_i | diphosphate(3-) + RNA <-> RNA + ribonucleoside triphosphate | intracellular | 2.7.7.48, 2.7.7.6 | MetaCyc_GJCI_526_MONOMER or MetaCyc_GJCI_615_MONOMER or MetaCyc_GJCI_616_MONOMER or MetaCyc_GJCI_617_MONOMER or MetaCyc_GJCI_2009_MONOMER | -
MNXR17217_i | RNA + ribonucleoside diphosphate <-> RNA + phosphate | intracellular | 2.7.7.56, 2.7.7.8 | MetaCyc_GJCI_2109_MONOMER or MetaCyc_GJCI_1812_MONOMER | -
ATP:nucleoside-diphosphate phosphotransferase | H(+) + ATP + ribonucleoside diphosphate <-> ribonucleoside triphosphate + ADP | intracellular | 2.7.4.6 | MetaCyc_GJCI_2206_MONOMER | -
2'-Deoxyribonucleoside triphosphate:oxydized-thioredoxin 2'-oxidoreductase | thioredoxin + ribonucleoside triphosphate <-> thioredoxin disulfide + H2O + 2'-deoxyribonucleoside triphosphate | intracellular | 1.17.4.2 | MetaCyc_GJCI_1212_MONOMER or MetaCyc_GJCI_1604_MONOMER | -
MNXR64198_i | thioredoxin <-> thioredoxin disulfide + 2 e(-) | intracellular | - | - | -
2'-Deoxyribonucleoside diphosphate:oxidized-thioredoxin 2'-oxidoreductase | thioredoxin + ribonucleoside diphosphate <-> thioredoxin disulfide + H2O + 2'-deoxyribonucleoside diphosphate | intracellular | 1.17.4.1 | MetaCyc_GJCI_1212_MONOMER or MetaCyc_GJCI_1604_MONOMER | -
MNXR20176_i | a biotinylated [BCCP monomer] + diphosphate(3-) + AMP <-> a [biotin-carboxyl-carrier protein monomer] + ATP + biotin | intracellular | 6.3.4.15 | MetaCyc_GJCI_1791_MONOMER | -
MNXR63392_i | Dimethylallyl diphosphate + 3-methyl-1-(2,4,6-trihydroxyphenyl)butan-1-one <-> H(+) + 4-prenylphlorisovalerophenone + diphosphate(3-) | intracellular | 2.5.1.- | MetaCyc_GJCI_1758_MONOMER | -
MNXR63391_i | diphosphate(3-) + diprenylphlorisovalerophenone <-> 4-prenylphlorisovalerophenone + Dimethylallyl diphosphate | intracellular | 2.5.1.- | MetaCyc_GJCI_1758_MONOMER | -
MNXR63394_i | diphosphate(3-) + diprenylphlorisobutyrophenone <-> 4-prenylphlorisobutyrophenone + Dimethylallyl diphosphate | intracellular | 2.5.1.- | MetaCyc_GJCI_1758_MONOMER | -
diphosphate phosphohydrolase | H(+) + 2 phosphate <-> diphosphate(3-) + H2O | intracellular | 3.6.1.1 | MetaCyc_GJCI_1679_MONOMER or MetaCyc_GJCI_1700_MONOMER | -
MNXR55353_i | diphosphate(3-) + (Z)-15-tetracosenoyl-CoA + AMP <-> CoA + ATP + nervonate | intracellular | 6.2.1.3 | MetaCyc_GJCI_670_MONOMER | -
RXN66-484 | pristanate + CoA + ATP <-> pristanoyl-CoA + diphosphate(3-) + AMP | intracellular | - | MetaCyc_GJCI_670_MONOMER | -
MNXR2010_i | diphosphate(3-) + AMP + oleoyl-CoA(4-) <-> CoA + ATP + oleate | intracellular | 6.2.1.3 | MetaCyc_GJCI_670_MONOMER | -
MNXR22988_i | diphosphate(3-) + AMP + acyl-CoA <-> CoA + ATP + oleate | intracellular | 6.2.1.3 | MetaCyc_GJCI_670_MONOMER | -
MNXR62726_i | diphosphate(3-) + AMP + eicosapentaenoyl-CoA <-> CoA + all-cis-5,8,11,14,17-icosapentaenoate + ATP | intracellular | 6.2.1.3 | MetaCyc_GJCI_670_MONOMER | -
MNXR62670_i | 2 H(+) + 3-oxocholest-4-en-26-oate + CoA + ATP <-> diphosphate(3-) + AMP + 3-oxocholest-4-en-26-oyl-CoA | intracellular | 6.2.1.3 | MetaCyc_GJCI_670_MONOMER | -
MNXR55347_i | diphosphate(3-) + AMP + α-linolenoyl-CoA <-> CoA + ATP + alpha-linolenate | intracellular | 6.2.1.3 | MetaCyc_GJCI_670_MONOMER | -
MNXR22341_i | diphosphate(3-) + AMP + 3-[(3aS,4S,7aS)-7a-methyl-1,5-dioxo-octahydro-1H-inden-4-yl]propanoyl-CoA <-> CoA + ATP + 9,17-dioxo-1,2,3,4,10,19-hexanorandrostan-5-oate | intracellular | 6.2.1.3 | MetaCyc_GJCI_670_MONOMER | -
MNXR64141_i | diphosphate(3-) + AMP + a 3-methyl-branched 2,3,4-saturated fatty acyl-CoA <-> CoA + ATP + a 3-methyl-branched 2,3,4-saturated fatty acid | intracellular | 6.2.1.- | MetaCyc_GJCI_670_MONOMER | -